Steroid metabolism in Salmonella enterica subsp enterica serovar Enteritidis str 648904 3 6
Subsystem of AGORA2 Salmonella enterica subsp enterica serovar Enteritidis str 648904 3 6, a genome-scale metabolic model of Salmonella enterica subsp enterica serovar Enteritidis str 648904 3 6, version 2.01. It holds 4 reactions and 5 genes.

- 25(S)-trihydroxycoprostanoyl-CoA + NAD+ <=> 3a,7a-Dihydroxy-5b-24-oxocholestanoyl-CoA + H+ + NADH in the cytosol. 3alpha,7alpha,24-trihydroxy-5beta-cholestanoyl-CoA oxidoreductase (NAD), encoded by SEEE0436_RS28085.
- H2O + cholesterol ester <=> R total 2 position + cholesterol + H+ in the cytosol. cholesterol ester acylhydrolase, encoded by WP_000210984.1.
- 11-deoxycorticosterone <=> 20-Hydroxy-3-oxopregn-4-en-21-al in the cytosol. 11-Deoxycorticosterone ketol-isomerase, encoded by WP_000724134.1 or SEEE0436_RS27460.
- 3beta-hydroxyandrost-5-en-17-one 3-sulfate(1-) + H2O => 3beta-hydroxyandrost-5-en-17-one + H+ + sulfate in the cytosol. Steryl-Sulfatase (EC 3.1.6.2), encoded by SEEE0436_RS45150.